blankName (saracardoso/Metabolic_Models): Glycosphingolipid metabolism
Organism: Homo sapiens
21 reactions and 78 genes.

1. MAR00787, EC 3.2.1.45
   glucosylceramide pool + H2O -> ceramide pool + glucose  (lysosome)
   Genes: GBA1 or SAPCD1
   KEGG R01498; MetaNetX MNXR124672

2. MAR00794, EC 3.1.6.2
   dehydroepiandrosterone sulfate + H2O -> dehydroepiandrosterone + H+ + sulfate  (cytosol)
   Genes: STS
   KEGG R03404; MetaNetX MNXR104605

3. MAR00797, EC 3.1.4.12
   H2O + SM pool -> ceramide pool + H+ + phosphocholine  (lysosome)
   Genes: SMPD3 or SMPD2 or SMPD4 or SMPD1 or ENPP7
   KEGG R02541; MetaNetX MNXR124675

4. MAR00808, EC 3.2.1.52
   globoside + H2O -> globotriaosylceramide + N-acetylgalactosamine  (lysosome)
   Genes: HEXB or HEXD or HEXA
   KEGG R05963; MetaNetX MNXR124158

5. MAR00804, EC 3.2.1.52
   globotriaosylceramide + H2O -> galactose + LacCer pool  (lysosome)
   Genes: HEXB or HEXD or HEXA
   KEGG R05961; MetaNetX MNXR108717, MNXR124159

6. MAR00832, EC 3.2.1.23
   GM1 + H2O -> galactose + GM2  (lysosome)
   Genes: LCT and GLB1L and GLB1 and TMPPE
   KEGG R06010; MetaNetX MNXR124157 Closed in the default model.

7. MAR00835
   GM2 + GM2A -> GM2A-GM2  (lysosome)
   Genes: GM2A

8. MAR00836, EC 3.2.1.52
   GM2A-GM2 + H2O -> GM2A + GM3 + N-acetylgalactosamine  (lysosome)
   Genes: HEXB or HEXD or HEXA

9. MAR00826, EC 3.2.1.18
   GM3 + H2O -> LacCer pool + N-acetylneuraminate  (lysosome)
   Genes: NEU2 or NEU3 or NEU4 or NEU1
   KEGG R05999; MetaNetX MNXR124673

10. MAR00914, EC 3.2.1.46
   H2O + psychosine -> galactose + sphingosine  (lysosome)
   Genes: GALC
   Evidence: PMID 8281145
   MetaNetX MNXR103720

11. MAR00919, EC 2.4.1.45
   ceramide pool + UDP-galactose -> D-galactosyl-N-acylsphingosine + H+ + UDP  (cytosol)
   Genes: UGT8
   Evidence: PMID 9125199, 423891, 423891, 423891, 9125199, 9125199
   KEGG R01500; MetaNetX MNXR103717

12. MAR00924, EC 2.4.1.-
   D-galactosyl-N-acylsphingosine + UDP-galactose -> digalactosylceramide + H+ + UDP  (cytosol)
   Genes: GLT8D1 or B4GALT7 or PIGV or PIGB or POMGNT1 or B4GALT1 or UGGT2 or GALNTL5 or GALNT7 or B4GALT2 or A4GNT or B4GALT6 or PIGZ or GLT8D2 or B4GALT4 or GCNT7 or STT3A or UGGT1 or B4GALNT3 or PIGM or OGT or GBGT1 or B3GNT7 or B4GALT5 or B4GALT3 or B3GALT2 or B3GALNT2 or POGLUT1 or STT3B or B4GALNT2 or MGAT5B or B3GNT2 or B3GALT1 or FUT9 or POFUT3 or QTGAL or B3GNT4 or B3GNT5 or B3GNT8 or B3GNT3 or FUT7 or B4GALNT4 or B3GALT5 or B3GLCT or ALG1L1P or FUT4 or POFUT4 or B3GNT6 or GLT6D1 or MGAT4D or B3GNT9 or ALG1L2
   Evidence: PMID 7930586, 7930586, 7930586
   KEGG R04016; MetaNetX MNXR96196

13. MAR00920, EC 2.4.1.45
   ceramide pool + UDP-galactose -> D-galactosyl-N-acylsphingosine + H+ + UDP  (Golgi apparatus)
   Genes: UGT8
   Evidence: PMID 9125199, 423891, 423891, 423891, 9125199, 9125199
   KEGG R01500; MetaNetX MNXR103717 Closed in the default model.

14. MAR00925, EC 2.4.1.-
   D-galactosyl-N-acylsphingosine + UDP-galactose -> digalactosylceramide + H+ + UDP  (Golgi apparatus)
   Genes: GLT8D1 or B4GALT7 or PIGV or PIGB or POMGNT1 or B4GALT1 or UGGT2 or GALNTL5 or GALNT7 or B4GALT2 or A4GNT or B4GALT6 or PIGZ or GLT8D2 or B4GALT4 or GCNT7 or STT3A or UGGT1 or B4GALNT3 or PIGM or OGT or GBGT1 or B3GNT7 or B4GALT5 or B4GALT3 or B3GALT2 or B3GALNT2 or POGLUT1 or STT3B or B4GALNT2 or MGAT5B or B3GNT2 or B3GALT1 or FUT9 or POFUT3 or QTGAL or B3GNT4 or B3GNT5 or B3GNT8 or B3GNT3 or FUT7 or B4GALNT4 or B3GALT5 or B3GLCT or ALG1L1P or FUT4 or POFUT4 or B3GNT6 or GLT6D1 or MGAT4D or B3GNT9 or ALG1L2
   Evidence: PMID 7930586, 7930586, 7930586
   KEGG R04016; MetaNetX MNXR96195 Closed in the default model.

15. MAR00921, EC 2.4.1.45
   ceramide pool + UDP-galactose -> D-galactosyl-N-acylsphingosine + H+ + UDP  (endoplasmic reticulum)
   Genes: UGT8
   Evidence: PMID 9125199, 423891, 423891, 423891, 9125199, 9125199
   KEGG R01500; MetaNetX MNXR103717 Closed in the default model.

16. MAR00926, EC 2.4.1.-
   glucosylceramide pool + UDP-galactose -> H+ + LacCer pool + UDP  (cytosol)
   Genes: GLT8D1 or B4GALT7 or PIGV or PIGB or POMGNT1 or B4GALT1 or UGGT2 or GALNTL5 or GALNT7 or B4GALT2 or A4GNT or B4GALT6 or PIGZ or GLT8D2 or B4GALT4 or GCNT7 or STT3A or UGGT1 or B4GALNT3 or PIGM or OGT or GBGT1 or B3GNT7 or B4GALT5 or B4GALT3 or B3GALT2 or B3GALNT2 or POGLUT1 or STT3B or B4GALNT2 or MGAT5B or B3GNT2 or B3GALT1 or FUT9 or POFUT3 or QTGAL or B3GNT4 or B3GNT5 or B3GNT8 or B3GNT3 or FUT7 or B4GALNT4 or B3GALT5 or B3GLCT or ALG1L1P or FUT4 or POFUT4 or B3GNT6 or GLT6D1 or MGAT4D or B3GNT9 or ALG1L2
   Evidence: PMID 11172001, 11172001, 11172001
   KEGG R03354; MetaNetX MNXR103718 Closed in the default model.

17. N-Acylsphingosine Galactosyltransferase, EC 2.4.1.47
   UDP-galactose + ceramide pool -> H+ + UDP + D-galactosyl-N-acylsphingosine  (extracellular)
   Evidence: PMID 423891, 9125199
   MetaNetX MNXR103717 Closed in the default model.

18. N-Acylsphingosine Galactosyltransferase, EC 2.4.1.47
   UDP-galactose + ceramide pool -> H+ + UDP + D-galactosyl-N-acylsphingosine  (nucleus)
   Evidence: PMID 423891, 9125199
   MetaNetX MNXR103717 Closed in the default model.

19. MAR00790, EC 3.1.6.8
   H2O + sulfatide -> D-galactosyl-N-acylsphingosine + H+ + sulfate  (lysosome)
   Genes: ARSD or ARSA or ARSL
   KEGG R04856; MetaNetX MNXR109169 Closed in the default model.

20. MAR00792, EC 2.8.2.11
   D-galactosyl-N-acylsphingosine + PAPS -> H+ + PAP + sulfatide  (lysosome)
   Genes: GAL3ST1
   KEGG R04017; MetaNetX MNXR108594 Closed in the default model.

21. MAR00793, EC 3.2.1.46
   D-galactosyl-N-acylsphingosine + H2O -> ceramide pool + glucose  (lysosome)
   Genes: GALC
   MetaNetX MNXR124677

Genes: GBA1, SAPCD1, ARSD, ARSA, ARSL, GAL3ST1, GALC, STS, SMPD3, SMPD2, SMPD4, SMPD1, ENPP7, HEXB, HEXD, HEXA, NEU2, NEU3, NEU4, NEU1, LCT, GLB1L, GLB1, TMPPE, GM2A, UGT8, GLT8D1, B4GALT7, PIGV, PIGB, POMGNT1, B4GALT1, UGGT2, GALNTL5, GALNT7, B4GALT2, A4GNT, B4GALT6, PIGZ, GLT8D2, B4GALT4, GCNT7, STT3A, UGGT1, B4GALNT3, PIGM, OGT, GBGT1, B3GNT7, B4GALT5, B4GALT3, B3GALT2, B3GALNT2, POGLUT1, STT3B, B4GALNT2, MGAT5B, B3GNT2, B3GALT1, FUT9, POFUT3, QTGAL, B3GNT4, B3GNT5, B3GNT8, B3GNT3, FUT7, B4GALNT4, B3GALT5, B3GLCT, ALG1L1P, FUT4, POFUT4, B3GNT6, GLT6D1, MGAT4D, B3GNT9, ALG1L2